One subsystem of Path2Models BMID000000142540, a genome-scale metabolic model of Mycobacterium tuberculosis str. Beijing/NITR203: 8 reactions and 8 genes.
The model assigns no subsystems; reactions are grouped by the KEGG pathway of their KEGG reaction, so a group may be only a fragment of its pathway. Arrows are two-way because the pipeline did not curate directions.

1. D-glyceraldehyde-3-phosphate aldose-ketose-isomerase, EC 5.3.1.1
   glycerone phosphate <=> D-glyceraldehyde 3-phosphate  (intracellular)
   Genes: J112_07730

2. 1D-myo-inositol-3-phosphate lyase (isomerizing), EC 5.5.1.4
   beta-D-glucose 6-phosphate(2-) <=> 1D-myo-inositol 3-phosphate(2-)  (intracellular)
   Genes: J112_00250

3. 1D-myo-Inositol 3-phosphate phosphohydrolase, EC 3.1.3.25
   H2O + 1D-myo-inositol 3-phosphate(2-) <=> myo-inositol + phosphate  (intracellular)
   Genes: J112_08590 or J112_14475

4. 1D-myo-Inositol 4-phosphate phosphohydrolase, EC 3.1.3.25
   H2O + 1D-myo-inositol 4-phosphate(2-) <=> myo-inositol + phosphate  (intracellular)
   Genes: J112_08590 or J112_14475

5. 1D-myo-Inositol 1-phosphate phosphohydrolase, EC 3.1.3.25
   H2O + 1D-myo-inositol 1-phosphate(2-) <=> myo-inositol + phosphate  (intracellular)
   Genes: J112_08590 or J112_14475

6. 1-Phosphatidyl-D-myo-inositol inositolphosphohydrolase, EC 3.1.4.3, 4.6.1.13
   H2O + a 1-phosphatidyl-1D-myo-inositol <=> 1,2-diacyl-sn-glycerol + 1D-myo-inositol 1-phosphate(2-)  (intracellular)
   Genes: J112_09375 or J112_12600 or J112_12615

7. 3-Oxopropanoate:NAD+ oxidoreductase (decarboxylating, CoA-acetylating), EC 1.2.1.-, 1.2.1.18, 1.2.1.27
   CoA + 3-oxopropanoate + NAD(+) <=> NADH(2-) + CO(2) + acetyl-CoA(4-)  (intracellular)
   Genes: J112_04050

8. 3-Oxopropanoate:NADP+ oxidoreductase (decarboxylating, CoA-acetylating), EC 1.2.1.-, 1.2.1.18
   CO(2) + acetyl-CoA(4-) + NADPH <=> CoA + 3-oxopropanoate + NADP(+)  (intracellular)
   Genes: J112_04050

Genes: J112_07730, J112_04050, J112_08590, J112_14475, J112_00250, J112_09375, J112_12600, J112_12615

Subsystem: Inositol phosphate metabolism